Cardiolipin Biosynthesis CL(i-13:0/15:0/a-15:0/a-15:0) (SMP0680352)

Organism: Rattus norvegicus
Category: Metabolite Pathway / Metabolic
Propagated by homology from SMP0232784

Description
Cardiolipin (CL) is an important component of the inner mitochondrial membrane where it constitutes about 20% of the total lipid composition. It is essential for the optimal function of numerous enzymes that are involved in mitochondrial energy metabolism (Wikipedia). Cardiolipin biosynthesis occurs mainly in the mitochondria, but there also exists an alternative synthesis route for CDP-diacylglycerol that takes place in the endoplasmic reticulum. This second route may supplement this pathway. All membrane-localized enzymes are coloured dark green in the image. First, dihydroxyacetone phosphate (or glycerone phosphate) from glycolysis is used by the cytosolic enzyme glycerol-3-phosphate dehydrogenase [NAD(+)] to synthesize sn-glycerol 3-phosphate. Second, the mitochondrial outer membrane enzyme glycerol-3-phosphate acyltransferase esterifies an acyl-group to the sn-1 position of sn-glycerol 3-phosphate to form 1-acyl-sn-glycerol 3-phosphate (lysophosphatidic acid or LPA). Third, the enzyme 1-acyl-sn-glycerol-3-phosphate acyltransferase converts LPA into phosphatidic acid (PA or 1,2-diacyl-sn-glycerol 3-phosphate) by esterifying an acyl-group to the sn-2 position of the glycerol backbone. PA is then transferred to the inner mitochondrial membrane to continue cardiolipin synthesis. Fourth, magnesium-dependent phosphatidate cytidylyltransferase catalyzes the conversion of PA into CDP-diacylglycerol. Fifth, CDP-diacylglycerol--glycerol-3-phosphate 3-phosphatidyltransferase synthesizes phosphatidylglycerophosphate (PGP). Sixth, phosphatidylglycerophosphatase and protein-tyrosine phosphatase dephosphorylates PGP to form phosphatidylglycerol (PG). Last, cardiolipin synthase catalyzes the synthesis of cardiolipin by transferring a phosphatidyl group from a second CDP-diacylglycerol to PG. It requires a divalent metal cation cofactor.

References
PMID 15057822, PMID 22673903, PMID 15489334, PMID 15632090